choline biosynthesis III in an organism or community that the file does not name
Subsystem of GCA_003479805.1 (dienerlab/2026_strain_course), a genome-scale metabolic model of an organism or community that the file does not name. It holds 6 reactions and 3 genes.

1. CTP:choline-phosphate cytidylyltransferase, EC 2.7.7.15
   CTP + Phosphocholine <-> PPi + CDPcholine  (cytosol)
   Genes: QUHV01000003_1_163 or QUHV01000007_1_4

2. CDP-choline:1,2-diacyl-sn-glycerol cholinephosphotransferase, EC 2.7.8.2
   CDPcholine + 1,2-Diacyl-sn-glycerol -> H+ + CMP + Lecithin  (cytosol)
   Genes: QUHV01000012_1_36

3. CDP-choline:1-alkyl-2-acetylglycerol cholinephosphotransferase, EC 2.7.8.2
   CDPcholine + 1-Alkyl-2-acetyl-sn-glycerol <-> H+ + CMP + 2-Acetyl-1-alkyl-sn-glycero-3-phosphocholine  (cytosol)
   Genes: QUHV01000012_1_36

4. rxn07266, EC 2.7.8.2
   CDPcholine + 1-Alkyl-2-acylglycerol <-> H+ + CMP + 1-Radyl-2-acyl-sn-glycero-3-phosphocholine  (cytosol)
   Genes: QUHV01000012_1_36

5. CTP:choline-phosphate cytidylyltransferase, EC 2.7.7.15
   CTP + 2-Trimethylaminoethylphosphonate <-> PPi + CMP-2-trimethylaminoethylphosphonate  (cytosol)
   Genes: QUHV01000003_1_163 or QUHV01000007_1_4

6. CMP-N-trimethyl-2-aminoethylphosphonate:1,2-diacylglycerol cholinephosphotransferase, EC 2.7.8.2
   CMP-2-trimethylaminoethylphosphonate + 1,2-Diacyl-sn-glycerol <-> H+ + CMP + Diacylglyceryl-2-trimethylaminoethylphosphonate  (cytosol)
   Genes: QUHV01000012_1_36

Genes: QUHV01000003_1_163, QUHV01000007_1_4, QUHV01000012_1_36